A KEGG organism pathway
Organism: Streptococcus pneumoniae Hungary19A 6 (serotype 19A) (Prokaryotes > Bacteria > Bacilli > Streptococcus)
The steps and any description are KEGG's general ones. This genome's genes are matched to them by orthology.

[Genes]
- eno (SPH_1222): phosphopyruvate hydratase [K01689; EC 4.2.1.11]
- pnp (SPH_0686): polyribonucleotide nucleotidyltransferase [K00962; EC 2.7.7.8]
- rnr (SPH_1076): ribonuclease R [K12573; EC 3.1.13.1]
- SPH_1698: DEAD/DEAH box helicase [K05592; EC 5.6.2.7]
- SPH_1848: conserved hypothetical protein [K18682; EC 3.1.-.-]
- SPH_0237: metallo-beta-lactamase superfamily protein [K12574; EC 3.1.-.-]
- SPH_0706: metallo-beta-lactamase superfamily protein [K12574; EC 3.1.-.-]
- pfkA (SPH_1003): 6-phosphofructokinase [K00850; EC 2.7.1.11]
- dnaK (SPH_0624): chaperone protein DnaK [K04043]
- groL (SPH_2050): chaperonin GroL [K04077; EC 5.6.1.7]

Name of this pathway: RNA degradation - Streptococcus pneumoniae Hungary19A 6 (serotype 19A)
KEGG pathway spv03018
Class: Genetic Information Processing > Folding, sorting and degradation

The correct processing, quality control and turnover of cellular RNA molecules are critical to many aspects in the expression of genetic information. In eukaryotes, two major pathways of mRNA decay exist and both pathways are initiated by poly(A) shortening of the mRNA. In the 5' to 3' pathway, this is followed by decapping which then permits the 5' to 3' exonucleolytic degradation of transcripts. In the 3' to 5' pathway, the exosome, a large multisubunit complex, plays a key role. The exosome exists in archaeal cells, too. In bacteria, endoribonuclease E, a key enzyme involved in RNA decay and processing, organizes a protein complex called degradosome. RNase E or R interacts with the phosphate-dependent exoribonuclease polynucleotide phosphorylase, DEAD-box helicases, and additional factors in the RNA-degrading complex.
